One subsystem of EMBL GEMs Noviherbaspirillum massiliense JC206, a genome-scale metabolic model of Noviherbaspirillum massiliense JC206: 25 reactions and 25 genes.
The model file names no subsystems; reactions are grouped by the subsystem or pathway that their identifiers have in BiGG, VMH, KEGG or MetaCyc, so a group may be only a fragment of its pathway.

reaction | equation | compartment | EC | gene rule | PMID
Phosphoribosylaminoimidazole carboxylase (mutase rxn) | 5-amino-1-(5-phospho-D-ribosyl)imidazole-4-carboxylate <-> 5-phosphoribosyl-5-carboxyaminoimidazole | cytosol | 5.4.99.18 | WP_019141779.1 | -
Aspartate carbamoyltransferase | L-Aspartate + Carbamoyl phosphate -> N-Carbamoyl-L-aspartate + H+ + Phosphate | cytosol | 2.1.3.2 | WP_019141919.1 | -
Dihydroorotase | (S)-Dihydroorotate + H2O <-> N-Carbamoyl-L-aspartate + H+ | cytosol | 3.5.2.3 | WP_019139571.1 or WP_019141918.1 | -
CTP synthase (glutamine) | ATP + L-Glutamine + H2O + UTP -> ADP + CTP + L-Glutamate + 2 H+ + Phosphate | cytosol | 6.3.4.2 | WP_019140665.1 | -
Dihydoorotic acid dehydrogenase (quinone8) | (S)-Dihydroorotate + Ubiquinone-8 -> Orotate + Ubiquinol-8 | cytosol | - | WP_019140381.1 | -
Orotate phosphoribosyltransferase | Orotidine 5'-phosphate + Diphosphate <-> Orotate + 5-Phospho-alpha-D-ribose 1-diphosphate | cytosol | 2.4.2.10 | WP_026076036.1 | -
Glutamine phosphoribosyldiphosphate amidotransferase | L-Glutamine + H2O + 5-Phospho-alpha-D-ribose 1-diphosphate -> L-Glutamate + Diphosphate + 5-Phospho-beta-D-ribosylamine | cytosol | 2.4.2.14 | WP_019141396.1 | -
Phosphoribosylglycinamide synthase | ATP + Glycine + 5-Phospho-beta-D-ribosylamine <-> ADP + N1-(5-Phospho-D-ribosyl)glycinamide + H+ + Phosphate | cytosol | 6.3.4.13 | WP_019140033.1 | -
Phosphoribosylglycinamide formyltransferase | 10-Formyltetrahydrofolate + N1-(5-Phospho-D-ribosyl)glycinamide <-> N2-Formyl-N1-(5-phospho-D-ribosyl)glycinamide + H+ + 5,6,7,8-Tetrahydrofolate | cytosol | 2.1.2.2 | WP_019140353.1 | -
Phosphoribosylformylglycinamidine synthase | ATP + N2-Formyl-N1-(5-phospho-D-ribosyl)glycinamide + L-Glutamine + H2O -> ADP + 2-(Formamido)-N1-(5-phospho-D-ribosyl)acetamidine + L-Glutamate + H+ + Phosphate | cytosol | 6.3.5.3 | WP_019140578.1 or WP_019140926.1 | -
Phosphoribosylaminoimidazole synthase | ATP + 2-(Formamido)-N1-(5-phospho-D-ribosyl)acetamidine -> ADP + 5-amino-1-(5-phospho-D-ribosyl)imidazole + 2 H+ + Phosphate | cytosol | 6.3.3.1 | WP_019141807.1 | -
Phosphoribosylaminoimidazole carboxylase | 5-amino-1-(5-phospho-D-ribosyl)imidazole + ATP + Bicarbonate -> 5-phosphoribosyl-5-carboxyaminoimidazole + ADP + H+ + Phosphate | cytosol | 6.3.4.18 | WP_019141778.1 | -
Phosphoribosylaminoimidazolecarboxamide formyltransferase | 10-Formyltetrahydrofolate + 5-Amino-1-(5-Phospho-D-ribosyl)imidazole-4-carboxamide <-> 5-Formamido-1-(5-phospho-D-ribosyl)imidazole-4-carboxamide + 5,6,7,8-Tetrahydrofolate | cytosol | 2.1.2.3 | WP_019139550.1 | -
IMP cyclohydrolase | H2O + IMP <-> 5-Formamido-1-(5-phospho-D-ribosyl)imidazole-4-carboxamide | cytosol | 3.5.4.10 | WP_019139550.1 | -
GAR transformylase-T | ATP + Formate + N1-(5-Phospho-D-ribosyl)glycinamide -> ADP + N2-Formyl-N1-(5-phospho-D-ribosyl)glycinamide + H+ + Phosphate | cytosol | 2.1.2.- | WP_026075819.1 | -
Dihydroorotic acid (menaquinone-8) | (S)-Dihydroorotate + Menaquinone 8 -> Menaquinol 8 + Orotate | cytosol | - | WP_019140381.1 | -
Dihydoorotic acid dehydrogenase  irreversible | (S)-Dihydroorotate + O2 -> Hydrogen peroxide + Orotate | cytosol | 1.3.99.11 | WP_019140381.1 | -
Orotidine-5'-phosphate decarboxylase | H+ + Orotidine 5'-phosphate -> CO2 + UMP | cytosol | 4.1.1.23 | WP_019141704.1 | -
Phosphoribosylaminoimidazolesuccinocarboxamide synthase | 5-amino-1-(5-phospho-D-ribosyl)imidazole-4-carboxylate + L-Aspartate + ATP -> (S)-2-[5-Amino-1-(5-phospho-D-ribosyl)imidazole-4-carboxamido]succinate + ADP + H+ + Phosphate | cytosol | 6.3.2.6 | WP_019141780.1 | -
Adenylosuccinate lyase | (S)-2-[5-Amino-1-(5-phospho-D-ribosyl)imidazole-4-carboxamido]succinate <-> 5-Amino-1-(5-Phospho-D-ribosyl)imidazole-4-carboxamide + Fumarate | cytosol | 4.3.2.2 | WP_019139489.1 | -
Adenylsuccinate lyase | N6-(1,2-Dicarboxyethyl)-AMP <-> AMP + Fumarate | cytosol | 4.3.2.2 | WP_019139489.1 | -
Adenylosuccinate synthase | L-Aspartate + GTP + IMP -> N6-(1,2-Dicarboxyethyl)-AMP + GDP + 2 H+ + Phosphate | cytosol | 6.3.4.4 | WP_026075854.1 | -
GMP reductase | GMP + 2 H+ + NADPH -> IMP + NADP+ + Ammonium | cytosol | 1.7.1.7 | WP_026076204.1 | -
IMP dehydrogenase | H2O + IMP + NAD+ -> H+ + NADH + Xanthosine 5'-phosphate | cytosol | 1.1.1.205 | WP_019140226.1 or WP_019141053.1 or WP_019142736.1 | -
GMP synthase | ATP + L-Glutamine + H2O + Xanthosine 5'-phosphate -> AMP + L-Glutamate + GMP + 2 H+ + Diphosphate | cytosol | 6.3.5.2 | WP_019141052.1 | -

Subsystem: Purine and Pyrimidine Biosynthesis